One carbon pool by folate in Nitrosococcus oceani ATCC 19707
Subsystem of Nitrosococcus oceani ATCC 19707 (ModelSEED/ProjectNotebooks), a genome-scale metabolic model of Nitrosococcus oceani ATCC 19707. It holds 7 reactions and 4 genes.
The model file names no subsystems; reactions are grouped by the subsystem or pathway that their identifiers have in BiGG, VMH, KEGG or MetaCyc, so a group may be only a fragment of its pathway.

1. 5-methyltetrahydrofolate:NADP+ oxidoreductase, EC 1.5.1.20
   5-Methyltetrahydrofolate + NADP ⇌ 5-10-Methylenetetrahydrofolate + H+ + NADPH  (cytosol)
   Genes: peg_2596

2. 5,10-methylenetetrahydrofolate:NADP+ oxidoreductase, EC 1.5.1.5
   5-10-Methylenetetrahydrofolate + NADP ⇌ 5-10-Methenyltetrahydrofolate + NADPH  (cytosol)
   Genes: peg_1281

3. 5,10-Methenyltetrahydrofolate 5-hydrolase(decyclizing), EC 3.5.4.9
   H2O + 5-10-Methenyltetrahydrofolate ⇌ 10-Formyltetrahydrofolate + H+  (cytosol)
   Genes: peg_1281

4. Formate:tetrahydrofolate ligase (ADP-forming), EC 6.3.4.3
   ATP + Tetrahydrofolate + Formate ⇌ 10-Formyltetrahydrofolate + ADP + Phosphate  (cytosol)
   Genes: GAP

5. 5-methyltetrahydrofolate:NAD+ oxidoreductase, EC 1.5.1.20
   NAD + 5-Methyltetrahydrofolate ⇌ NADH + 5-10-Methylenetetrahydrofolate + H+  (cytosol)
   Genes: peg_2596

6. 5,6,7,8-Tetrahydrofolate:NADP+ oxidoreductase, EC 1.5.1.3
   Tetrahydrofolate + NADP ⇌ Dihydrofolate + H+ + NADPH  (cytosol)
   Genes: peg_636

7. Dihydrofolate:NADP+ oxidoreductase, EC 1.5.1.3
   Dihydrofolate + NADP ⇌ Folate + H+ + NADPH  (cytosol)
   Genes: peg_636

Genes: peg_2596, peg_1281, peg_636, GAP